One subsystem of AGORA2 Escherichia coli KTE82, a genome-scale metabolic model of Escherichia coli KTE82, version 2.01: 15 reactions and 22 genes.

reaction | equation | compartment | EC | gene rule | PMID
4-amino-5-hydroxymethyl-2-methylpyrimidine synthetase | 5-amino-1-(5-phospho-D-ribosyl)imidazole + H2O => 4-Amino-5-hydroxymethyl-2-methylpyrimidine + glycolaldehyde + 0.5 O2 + phosphate | cytosol | - | WGM_RS02970 | -
hydroxymethylpyrimidine kinase (ATP) | 4-Amino-5-hydroxymethyl-2-methylpyrimidine + ATP => 4-Amino-2-methyl-5-phosphomethylpyrimidine + ADP + H+ | cytosol | 2.7.1.49 | WGM_RS12270 | -
phosphomethylpyrimidine kinase | 4-Amino-2-methyl-5-phosphomethylpyrimidine + ATP => 2-Methyl-4-amino-5-hydroxymethylpyrimidine diphosphate + ADP | cytosol | 2.7.4.7 | 1169363.3.2630_18.peg | -
thiamine-phosphate diphosphorylase | 2-Methyl-4-amino-5-hydroxymethylpyrimidine diphosphate + 4-Methyl-5-(2-phosphoethyl)-thiazole + H+ => Diphosphate + Thiamin monophosphate | cytosol | 2.5.1.3 | WGM_RS02975 | -
Thiamin Phosphatase | H2O + Thiamin monophosphate => phosphate + Thiamin | cytosol | 3.1.3.1, 3.1.3.100, 3.1.3.2 | WP_001309561.1 | -
thiamine kinase | ATP + Thiamin => ADP + H+ + Thiamin monophosphate | cytosol | 2.7.1.89 | WP_001116587.1 or WGM_RS18450 | -
thiamine-phosphate kinase | ATP + Thiamin monophosphate => ADP + Thiamine diphosphate | cytosol | 2.7.4.16 | WP_000742099.1 or WGM_RS22145 | -
Thiamine-phosphate diphosphorylase | 2-Methyl-4-amino-5-hydroxymethylpyrimidine diphosphate + 4-Methyl-5-[2-(phosphonooxy)ethyl]-1,3-thiazole-2-carboxylate + 2 H+ <=> CO2 + Diphosphate + Thiamin monophosphate | cytosol | - | 1169363.3.4558_5.peg | -
thiaminase | H2O + Thiamin => 4-Amino-5-hydroxymethyl-2-methylpyrimidine + 4-Methyl-5-(2-hydroxyethyl)-thiazole + H+ | cytosol | 3.5.99.2 | WP_001237072.1 or WGM_RS20750 | -
hydroxyethylthiazole kinase | 4-Methyl-5-(2-hydroxyethyl)-thiazole + ATP => 4-Methyl-5-(2-phosphoethyl)-thiazole + ADP + H+ | cytosol | 2.7.1.50 | WGM_RS12265 or WP_001195596.1 | -
4-amino-2-methyl-5-phosphomethylpyrimidine synthetase | 5-amino-1-(5-phospho-D-ribosyl)imidazole + H2O + NAD+ => 4-Amino-2-methyl-5-phosphomethylpyrimidine + 2 Formate + 3 H+ + NADH | cytosol | - | - | -
4-amino-2-methyl-5-phosphomethylpyrimidine synthetase | 5-amino-1-(5-phospho-D-ribosyl)imidazole + S-Adenosyl-L-methionine => 4-Amino-2-methyl-5-phosphomethylpyrimidine + carbon monoxide + 5-Deoxyadenosine + Formate + 2 H+ + L-methionine | cytosol | - | 1169363.3.4559_16.peg | -
tRNA uracil 4-sulfurtransferase | Adenylyl-[ThiS protein] + S-sulfanylcysteine-[IscS protein] + NADPH <=> AMP + HS-[IscS protein] + NADP+ + Thiocarboxy-[ThiS protein] | cytosol | - | 1169363.3.574_15.peg | -
Thiazole synthase | 1-deoxy-D-xylulose 5-phosphate + Iminoglycine + Thiocarboxy-[ThiS protein] <=> 2-[(2R,5Z)-2-Carboxy-4-methylthiazol-5(2H)-ylidene]ethyl phosphate + 2 H2O + H+ + [ThiS protein] | cytosol | - | 1169363.3.4555.peg | -
thiazole phosphate synthesis | ATP + L-cysteine + 1-deoxy-D-xylulose 5-phosphate + L-tyrosine => 4-Hydroxy-benzyl alcohol + 4-Methyl-5-(2-phosphoethyl)-thiazole + L-alanine + AMP + CO2 + H2O + H+ + Diphosphate | cytosol | - | unknown gene and WP_000144587.1 and (WGM_RS02985 or WP_001166230.1) and unknown gene and WGM_RS02980 and WGM_RS02990 | -

Genes: WGM_RS02970, 1169363.3.4559_16.peg, 1169363.3.4555.peg, WGM_RS12265, WP_001195596.1, WGM_RS12270, 1169363.3.2630_18.peg, 1169363.3.574_15.peg, WP_001309561.1, WP_000144587.1, WGM_RS02985, WP_001166230.1, WGM_RS02980, WGM_RS02990, WP_001116587.1, WGM_RS18450, WP_001237072.1, WGM_RS20750, WP_000742099.1, WGM_RS22145, WGM_RS02975, 1169363.3.4558_5.peg

Subsystem: Thiamine metabolism